Pathway: beta-Lactam resistance - Yersinia pestis Pestoides F (biovar Antiqua)
KEGG pathway ypp01501
Organism: Yersinia pestis Pestoides F (biovar Antiqua) (Prokaryotes > Bacteria > Enterobacteria > Yersinia)
The steps and any description are KEGG's general ones. This genome's genes are matched to them by orthology.
Class: Human Diseases > Drug resistance: antimicrobial

The beta-lactam antibiotics are the most widely used group of antibiotics, which exert their effect by interfering with the structural crosslinking of peptidoglycans in bacterial cell walls. Over the past decades, a rapid increase in the number of beta-lactam-resistant clinical isolates is observed. Bacterial resistance to beta-lactam antibiotics can be achieved by any of the following strategies: producing inactivating enzymes called beta-lactamases, altering the beta-lactam targets of penicillin-binding proteins (PBPs), reducing transport of beta-lactams into the periplasmic space via changes in porins, and using the mechanisms for exclusion of beta-lactams by way of efflux pumps. Resistance may result from intrinsic properties of organisms, through gene mutations, and through plasmid- and transposon-specified genes.

Interactions and regulation (reference wiring, genes placed by orthology):
- Key: -> activation, -| inhibition, => induced expression, =| repressed expression, --- binding, -+- dissociation, ..> indirect effect, -/- lost interaction, ... state change.
- YPDSF_2284 [ompF] -> beta-Lactam antibiotics
- beta-Lactam antibiotics -| YPDSF_0071 [mrcA]; YPDSF_2649 [mrdA]; YPDSF_3093 [ftsI]; the complex of YPDSF_2768 [acrB]/YPDSF_3292 [acrB] + YPDSF_2767 [acrA]/YPDSF_3293 [acrA] + YPDSF_0402 [tolC]/YPDSF_0445 [tolC]/YPDSF_3291 [oprM]
- beta-Lactam antibiotics -> YPDSF_2797 [ampG]; YPDSF_0806 [oppA] group (YPDSF_0806 [oppA], YPDSF_0954 [oppA], YPDSF_0953 [oppB], YPDSF_0952 [oppC], YPDSF_0951 [oppD], YPDSF_0950 [oppF]) (indirect effect)
- YPDSF_0806 [oppA] group -> YPDSF_1832 [nagZ] (indirect effect)
- YPDSF_2797 [ampG] -> YPDSF_1832 [nagZ] (indirect effect)
- YPDSF_2470 [ompC] -> beta-Lactam antibiotics

Genes:
- YPDSF_2284: outer membrane porin C protein [K09476]
- YPDSF_2470: outer membrane protein C, porin [K09475]
- YPDSF_2797: Beta-lactamase induction signal transducer AmpG [K08218]
- YPDSF_1832: beta-N-acetylhexosaminidase. Glycosyl Hydrolase family 3 [K01207; EC 3.2.1.52]
- YPDSF_0806: periplasmic murein peptide-binding protein [K15580]
- YPDSF_0954: periplasmic oligopeptide-binding protein precursor [K15580]
- YPDSF_0953: oligopeptide transport system permease protein [K15581]
- YPDSF_0952: oligopeptide transport system permease protein [K15582]
- YPDSF_0951: oligopeptide transport ATP-binding protein [K15583]
- YPDSF_0950: oligopeptide transport ATP-binding protein [K10823]
- YPDSF_2767: multidrug efflux protein [K03585]
- YPDSF_3293: multidrug efflux protein [K03585]
- YPDSF_2768: multidrug efflux protein [K18138]
- YPDSF_3292: multidrug efflux protein [K18138]
- YPDSF_3291: outer membrane efflux lipoprotein [K18139]
- YPDSF_0402: membrane protein [K12340]
- YPDSF_0445: ABC-transporter outer membrane component [K12340]
- YPDSF_0071: penicillin-binding protein [K05366; EC 2.4.99.28, 3.4.16.4]
- YPDSF_2649: peptidoglycan glycosyltransferase [K05515; EC 3.4.16.4]
- YPDSF_3093: peptidoglycan synthetase FtsI [K03587; EC 3.4.16.4]
